Cardiolipin Biosynthesis CL(18:2(9Z,12Z)/18:2(9Z,12Z)/20:2(11Z,14Z)/18:2(9Z,12Z)) (SMP0217710)

Organism: Homo sapiens
Category: Metabolite Pathway / Metabolic

Summary:
Cardiolipin (CL) is an important component of the inner mitochondrial membrane where it constitutes about 20% of the total lipid composition. It is essential for the optimal function of numerous enzymes that are involved in mitochondrial energy metabolism (Wikipedia). Cardiolipin biosynthesis occurs mainly in the mitochondria, but there also exists an alternative synthesis route for CDP-diacylglycerol that takes place in the endoplasmic reticulum. This second route may supplement this pathway. All membrane-localized enzymes are coloured dark green in the image. First, dihydroxyacetone phosphate (or glycerone phosphate) from glycolysis is used by the cytosolic enzyme glycerol-3-phosphate dehydrogenase [NAD(+)] to synthesize sn-glycerol 3-phosphate. Second, the mitochondrial outer membrane enzyme glycerol-3-phosphate acyltransferase esterifies an acyl-group to the sn-1 position of sn-glycerol 3-phosphate to form 1-acyl-sn-glycerol 3-phosphate (lysophosphatidic acid or LPA). Third, the enzyme 1-acyl-sn-glycerol-3-phosphate acyltransferase converts LPA into phosphatidic acid (PA or 1,2-diacyl-sn-glycerol 3-phosphate) by esterifying an acyl-group to the sn-2 position of the glycerol backbone. PA is then transferred to the inner mitochondrial membrane to continue cardiolipin synthesis. Fourth, magnesium-dependent phosphatidate cytidylyltransferase catalyzes the conversion of PA into CDP-diacylglycerol. Fifth, CDP-diacylglycerol--glycerol-3-phosphate 3-phosphatidyltransferase synthesizes phosphatidylglycerophosphate (PGP). Sixth, phosphatidylglycerophosphatase and protein-tyrosine phosphatase dephosphorylates PGP to form phosphatidylglycerol (PG). Last, cardiolipin synthase catalyzes the synthesis of cardiolipin by transferring a phosphatidyl group from a second CDP-diacylglycerol to PG. It requires a divalent metal cation cofactor.

References:
PMID 16678169, PMID 21173190, PMID 22409430, PMID 18238778, PMID 24549054, PMID 7772607, PMID 14702039, PMID 17974005